Membrane Lipid Metabolism in an organism or community that the file does not name
Subsystem of Model Exported from COBRA Toolbox (Apolinario8/UC_projeto), a genome-scale metabolic model of an organism or community that the file does not name. It holds 19 reactions and 11 genes.
The model file names no subsystems; reactions are grouped by the subsystem or pathway that their identifiers have in BiGG, VMH, KEGG or MetaCyc, so a group may be only a fragment of its pathway.

reaction | equation | compartment | EC | gene rule | PMID
3-hydroxyacyl-CoA dehydratase (18:1(2E)) | 3-Hydroxyoctadecanoyl-CoA -> H2O + (2E)-Octadecenoyl-CoA | cytoplasm | 4.2.1.134, 4.2.1.17 | COBRAProtein149 | -
acetyl-CoA carboxylase (biotin-dependent) | Acetyl-CoA + Carboxybiotin-carboxyl-carrier protein <-> Holo-[carboxylase] + Malonyl-CoA | chloroplast | 6.4.1.2 | COBRAProtein237 or COBRAProtein236 | -
malonyl-CoA:[acyl-carrier-protein] S-malonyltransferase | acyl carrier protein + Malonyl-CoA <-> CoA + Malonyl-[acyl-carrier protein] | chloroplast | 2.3.1.-, 2.3.1.0, 2.3.1.39 | COBRAProtein244 or COBRAProtein245 | -
beta-ketoacyl-ACP synthase | Acetyl-ACP + Malonyl-[acyl-carrier protein] -> acyl carrier protein + Acetoacetyl-ACP + CO2 | chloroplast | 2.3.1.-, 2.3.1.179, 2.3.1.180 | COBRAProtein234 or COBRAProtein235 or COBRAProtein233 | -
beta-ketoacyl-acyl-carrier-protein synthase III | Acetyl-CoA + acyl carrier protein -> Acetyl-ACP + CoA | chloroplast | 2.3.1.-, 2.3.1.179, 2.3.1.180 | COBRAProtein238 | -
(S)-3-Hydroxybutanoyl-CoA hydro-lyase | Crotonoyl-CoA + H2O <-> (S)-3-Hydroxybutanoyl-CoA | glyoxysome | 4.2.1.150, 4.2.1.17, 4.2.1.55 | COBRAProtein161 or COBRAProtein165 | -
(S)-3-Hydroxybutanoyl-CoA:NAD oxidoreductase | (S)-3-Hydroxybutanoyl-CoA + NAD+ <-> Acetoacetyl-CoA + H+ + NADH | glyoxysome | 1.1.1.35 | COBRAProtein161 or COBRAProtein165 | -
(S)-Hydroxyhexanoyl-CoA hydro-lyase | H2O + trans-Hex-2-enoyl-CoA <-> (S)-3-Hydroxyhexanoyl-CoA | glyoxysome | 4.2.1.17, 4.2.1.74 | COBRAProtein161 or COBRAProtein165 | -
(S)-hydroxyhexanoyl-CoA:NAD oxidoreductase | (S)-3-Hydroxyhexanoyl-CoA + NAD+ <-> 3-Oxohexanoyl-CoA + H+ + NADH | glyoxysome | 1.1.1.211, 1.1.1.35 | COBRAProtein161 or COBRAProtein165 | -
(S)-Hydroxyoctanoyl-CoA hydro-lyase | H2O + trans-Oct-2-enoyl-CoA <-> (S)-3-Hydroxyoctanoyl-CoA | glyoxysome | 4.2.1.17, 4.2.1.74 | COBRAProtein161 or COBRAProtein165 | -
(S)-hydroxyoctanoyl-CoA:NAD oxidoreductase | (S)-3-Hydroxyoctanoyl-CoA + NAD+ <-> 3-Oxooctanoyl-CoA + H+ + NADH | glyoxysome | 1.1.1.211, 1.1.1.35 | COBRAProtein161 or COBRAProtein165 | -
(S)-Hydroxydecanoyl-CoA hydro-lyase | trans-Dec-2-enoyl-CoA + H2O <-> (S)-3-Hydroxydecanoyl-CoA | glyoxysome | 4.2.1.17, 4.2.1.74 | COBRAProtein161 or COBRAProtein165 | -
(S)-hydroxydecanoyl-CoA:NAD oxidoreductase | (S)-3-Hydroxydecanoyl-CoA + NAD+ <-> 3-Oxodecanoyl-CoA + H+ + NADH | glyoxysome | 1.1.1.211, 1.1.1.35 | COBRAProtein161 or COBRAProtein165 | -
(S)-3-Hydroxydodecanoyl-CoA hydro-lyase | trans-Dodec-2-enoyl-CoA + H2O <-> (S)-3-Hydroxydodecanoyl-CoA | glyoxysome | 4.2.1.17, 4.2.1.74 | COBRAProtein161 or COBRAProtein165 | -
(S)-3-hydroxydodecanoyl-CoA:NAD oxidoreductase | (S)-3-Hydroxydodecanoyl-CoA + NAD+ <-> 3-Oxododecanoyl-CoA + H+ + NADH | glyoxysome | 1.1.1.211, 1.1.1.35 | COBRAProtein161 or COBRAProtein165 | -
(S)-3-Hydroxytetradecanoyl-CoA hydro-lyase | H2O + trans-Tetradec-2-enoyl-CoA <-> (S)-3-Hydroxytetradecanoyl-CoA | glyoxysome | 4.2.1.17, 4.2.1.74 | COBRAProtein161 or COBRAProtein165 | -
(S)-3-Hydroxytetradecanoyl-CoA:NAD oxidoreductase | (S)-3-Hydroxytetradecanoyl-CoA + NAD+ <-> 3-Oxotetradecanoyl-CoA + H+ + NADH | glyoxysome | 1.1.1.211, 1.1.1.35 | COBRAProtein161 or COBRAProtein165 | -
(S)-3-Hydroxyhexadecanoyl-CoA hydro-lyase | H2O + trans-Hexadec-2-enoyl-CoA <-> (S)-3-Hydroxyhexadecanoyl-CoA | glyoxysome | 4.2.1.17, 4.2.1.74 | COBRAProtein161 or COBRAProtein165 | -
(S)-3-Hydroxyhexadecanoyl-CoA:NAD oxidoreductase | (S)-3-Hydroxyhexadecanoyl-CoA + NAD+ <-> 3-Oxohexadecanoyl-CoA + H+ + NADH | glyoxysome | 1.1.1.211, 1.1.1.35 | COBRAProtein161 or COBRAProtein165 | -